A KEGG organism pathway
Organism: Pantoea ananatis LMG 20103 (Prokaryotes > Bacteria > Enterobacteria > Pantoea)
Genes are placed on KEGG's reference pathway by orthology. The organism may not use every step.

[Genes]
* gapA (PANA_2110): GapA [K00134; EC 1.2.1.12]

The pathway described above: Pathogenic Escherichia coli infection - Pantoea ananatis LMG 20103
KEGG pathway pam05130
Class: Human Diseases > Infectious disease: bacterial
